Pseudomonas_aeruginosa_H47921_SEED_model (liaochen1988/Source_code_for_Pseudomonas_Metabolomics_Paper): Streptomycin biosynthesis
Organism: Pseudomonas aeruginosa
6 reactions and 7 genes.
The model file names no subsystems; reactions are grouped by the subsystem or pathway that their identifiers have in BiGG, VMH, KEGG or MetaCyc, so a group may be only a fragment of its pathway.

reaction | equation | compartment | EC | gene rule | PMID
dTTP:alpha-D-glucose-1-phosphate thymidylyltransferase | Glucose-1-phosphate + TTP <=> PPi + dTDPglucose | cytosol_0 | 2.7.7.24 | fig|287.6621.peg.6011 | -
dTDPglucose 4,6-hydro-lyase | dTDPglucose => H2O + dTDP-4-oxo-6-deoxy-D-glucose | cytosol_0 | 4.2.1.46 | fig|287.6621.peg.6009 | -
dTDP-4-dehydro-6-deoxy-D-glucose 3,5-epimerase | dTDP-4-oxo-6-deoxy-D-glucose <=> dTDP-4-oxo-L-rhamnose | cytosol_0 | 5.1.3.13 | fig|287.6621.peg.6012 | -
dTDP-6-deoxy-L-mannose:NADP+ 4-oxidoreductase | NADP + dTDP-rhamnose <=> NADPH + H+ + dTDP-4-oxo-L-rhamnose | cytosol_0 | 1.1.1.133 | (fig|287.6621.peg.1003 or fig|287.6621.peg.6010) or (fig|287.6621.peg.6010 or fig|287.6621.peg.1003) | -
1D myo Inositol 3 phosphate phosphohydrolase | H2O + Inositol 3-phosphate => Phosphate + L-Inositol | cytosol_0 | 3.1.3.25 | fig|287.6621.peg.1291 | -
ATP:D-glucose 6-phosphotransferase | ATP + D-Glucose <=> ADP + H+ + D-glucose-6-phosphate | cytosol_0 | 2.7.1.1, 2.7.1.2 | fig|287.6621.peg.1965 | -